2702.191 (emmamglass/Gardnerella_Pangenome): Metabolism of xenobiotics by cytochrome P450
Organism: Gardnerella vaginalis
20 reactions and 2 genes.
The model file names no subsystems; reactions are grouped by the subsystem or pathway that their identifiers have in BiGG, VMH, KEGG or MetaCyc, so a group may be only a fragment of its pathway.
The model names genes by KEGG entries, such as gvg:HMPREF0421_20841. These are probably homologs, not this organism's own genes.

reaction | equation | compartment | EC | gene rule | PMID
rxn32682_c: Trichloroethanol:NAD+ oxidoreductase | Chloral hydrate + NADH + H+ ⇌ Trichloroethanol + H2O + NAD | cytosol | 1.1.1.1 | gvg:HMPREF0421_20841 | -
rxn16246_c: glutathione-S-transferase | GSH + 2,3-Epoxyaflatoxin B1 ⇌ Aflatoxin B1exo-8,9-epoxide-GSH | cytosol | 2.5.1.18 | abs:AZOBR_p1130155 | -
rxn04895_c: 1,1-Dichloroethylene-Epoxide:Glutathione S-(Chloroepoxyethyl)Transferase [2-(S-Glutathionyl)Acetyl-Chloride-Forming] | 2,2-Dichlorooxirane + GSH ⇌ 2-(S-Glutathionyl)acetyl chloride + H+ + Cl- | cytosol | 2.5.1.18 | abs:AZOBR_p1130155 | -
rxn04903_c: Trichloroethene:Glutathione S-(1,2-Dichlorovinyl)Transferase | TCE + GSH ⇌ DCVG + H+ + Cl- | cytosol | 2.5.1.18 | abs:AZOBR_p1130155 | -
rxn07181_c: 2-(S-Glutathionyl)Acetyl-Chloride:Glutathione 2-(S-Glutathionyl)Acetyltransferase | GSH + 2-(S-Glutathionyl)acetyl chloride ⇌ 2-(S-Glutathionyl)acetyl glutathione + H+ + Cl- | cytosol | 2.5.1.18 | abs:AZOBR_p1130155 | -
rxn04896_c: Chloroacetyl-Chloride:Glutathione S-Chloroacetyltransferase | Chloroacetyl chloride + GSH ⇌ S-(2-Chloroacetyl)glutathione + H+ + Cl- | cytosol | 2.5.1.18 | abs:AZOBR_p1130155 | -
rxn04832_c: 1-Nitro-5-Hydroxy-6-Glutathionyl-5,6-Dihydronaphthalene Glutathione-Lyase (Epoxide-Forming) | 1-Nitronaphthalene-5,6-oxide + GSH ⇌ 1-Nitro-5-hydroxy-6-glutathionyl-5,6-dihydronaphthalene | cytosol | 2.5.1.18 | abs:AZOBR_p1130155 | -
rxn04830_c: 1-Nitro-7-Hydroxy-8-Glutathionyl-7,8-Dihydronaphthalene Glutathione-Lyase (Epoxide-Forming) | 1-Nitronaphthalene-7,8-oxide + GSH ⇌ 1-Nitro-7-hydroxy-8-glutathionyl-7,8-dihydronaphthalene | cytosol | 2.5.1.18 | abs:AZOBR_p1130155 | -
rxn04873_c: 2,3-Dihydro-2-S-Glutathionyl-3-Hydroxy Bromobenzene Glutathione-Lyase (Epoxide-Forming) | Bromobenzene-2,3-oxide + GSH ⇌ 2,3-Dihydro-2-S-glutathionyl-3-hydroxy bromobenzene | cytosol | 2.5.1.18 | abs:AZOBR_p1130155 | -
rxn15652_c: 7,8-dihydro-7-hydroxy-8-S-glutathionyl-benzo[a]pyrene hydrolase | Benzo[a]pyrene-cis-7,8-dihydrodiol + GSH ⇌ 7,8-Dihydro-7-hydroxy-8-S-glutathionyl-benzo[a]pyrene + H2O | cytosol | 2.5.1.18 | abs:AZOBR_p1130155 | -
rxn04811_c: (1S)-Hydroxy-(2S)-Glutathionyl-1,2-Dihydronaphthalene Glutathione-Lyase (Epoxide-Forming) | (1S,2R)-Naphthalene epoxide + GSH ⇌ (1S)-Hydroxy-(2S)-glutathionyl-1,2-dihydronaphthalene | cytosol | 2.5.1.18 | abs:AZOBR_p1130155 | -
rxn04894_c: S-(2,2-Dichloro-1-Hydroxy)Ethyl-Glutathione 2,2-Dichloroacetaldehyde-Lyase (Glutathione-Forming) | 2,2-Dichloroacetaldehyde + GSH ⇌ S-(2,2-Dichloro-1-hydroxy)ethyl glutathione | cytosol | 2.5.1.18 | abs:AZOBR_p1130155 | -
rxn04886_c: 4,5-Dihydro-4-Hydroxy-5-S-Glutathionyl-Benzo[A]Pyrene Glutathione-Lyase (Epoxide-Forming) | Benzo[a]pyrene-4,5-oxide + GSH ⇌ 4,5-Dihydro-4-hydroxy-5-S-glutathionyl-benzo[a]pyrene | cytosol | 2.5.1.18 | abs:AZOBR_p1130155 | -
rxn31883_c: 2-Bromoacetaldehyde:Glutathione S-(Formylmethyl)Transferase | 2-Bromoacetaldehyde + GSH ⇌ HBr + S-(Formylmethyl)glutathione + H+ | cytosol | 2.5.1.18 | abs:AZOBR_p1130155 | -
rxn32152_c: 1,2-Dibromoethane:Glutathione Ethylenetransferase | 1,2-Dibromoethane + GSH ⇌ Glutathione episulfonium ion + H+ + 2 HBr | cytosol | 2.5.1.18 | abs:AZOBR_p1130155 | -
rxn04810_c: (1R)-Glutathionyl-(2R)-Hydroxy-1,2-Dihydronaphthalene Glutathione-Lyase (Epoxide-Forming) | GSH + (1S,2R)-Naphthalene epoxide ⇌ (1R)-Glutathionyl-(2R)-hydroxy-1,2-dihydronaphthalene | cytosol | 2.5.1.18 | abs:AZOBR_p1130155 | -
rxn04872_c: 3,4-Dihydro-3-Hydroxy-4-S-Glutathionyl Bromobenzene Glutathione-Lyase (Epoxide-Forming) | Bromobenzene-3,4-oxide + GSH ⇌ 3,4-Dihydro-3-hydroxy-4-S-glutathionyl bromobenzene | cytosol | 2.5.1.18 | abs:AZOBR_p1130155 | -
rxn04833_c: 1-Nitro-5-Glutathionyl-6-Hydroxy-5,6-Dihydronaphthalene Glutathione-Lyase (Epoxide-Forming) | GSH + 1-Nitronaphthalene-5,6-oxide ⇌ 1-Nitro-5-glutathionyl-6-hydroxy-5,6-dihydronaphthalene | cytosol | 2.5.1.18 | abs:AZOBR_p1130155 | -
rxn04809_c: (1R)-Hydroxy-(2R)-Glutathionyl-1,2-Dihydronaphthalene Glutathione-Lyase (Epoxide-Forming) | (1R,2S)-Naphthalene epoxide + GSH ⇌ (1R)-Hydroxy-(2R)-glutathionyl-1,2-dihydronaphthalene | cytosol | 2.5.1.18 | abs:AZOBR_p1130155 | -
rxn04831_c: 1-Nitro-7-Glutathionyl-8-Hydroxy-7,8-Dihydronaphthalene Glutathione-Lyase (Epoxide-Forming) | GSH + 1-Nitronaphthalene-7,8-oxide ⇌ 1-Nitro-7-glutathionyl-8-hydroxy-7,8-dihydronaphthalene | cytosol | 2.5.1.18 | abs:AZOBR_p1130155 | -

Genes: gvg:HMPREF0421_20841, abs:AZOBR_p1130155